One subsystem of B_wexlerae (DriesClose/Validation-PaRMMoSaHN), a genome-scale metabolic model of an organism or community that the file does not name: 9 reactions and 2 genes.

reaction | equation | compartment | EC | gene rule | PMID
Acetamide amidohydrolase | H2O + Acetamide -> NH3 + Acetate | cytosol | 3.5.1.4 | KMAKEL_01105 | -
L-Tryptophan:2-oxoglutarate aminotransferase | 2-Oxoglutarate + L-Tryptophan <-> L-Glutamate + Indolepyruvate | cytosol | 2.6.1.1, 2.6.1.57, 2.6.1.27 | KMAKEL_08250 | -
5-Hydroxy-L-tryptophan:2-oxoglutarate aminotransferase | 2-Oxoglutarate + 5-Hydroxy-L-tryptophan <-> L-Glutamate + 5-Hydroxyindolepyruvate | cytosol | 2.6.1.1, 2.6.1.57, 2.6.1.27 | KMAKEL_08250 | -
2-phenylacetamide amidohydrolase | H2O + H+ + 2-Phenylacetamide -> NH3 + PACT | cytosol | 3.5.1.4 | KMAKEL_01105 | -
Indole-3-acetamide amidohydrolase | H2O + Indole-3-acetamide -> NH3 + Indoleacetate | cytosol | 3.5.1.4 | KMAKEL_01105 | -
4-Guanidinobutanamide amidohydrolase | H2O + 4-Guanidinobutanamide -> NH3 + 4-Guanidinobutanoate | cytosol | 3.5.1.4 | KMAKEL_01105 | -
AMID5 | H2O + Acrylamide -> NH3 + Acrylate | cytosol | 3.5.1.4 | KMAKEL_01105 | -
Acylamide aminohydrolase | H2O + Benzamide -> NH3 + Benzoate | cytosol | 3.5.1.4 | KMAKEL_01105 | -
Monocarboxylic acid amide amidohydrolase | H2O + Monocarboxylic acid amide -> NH3 + Carboxylic acid | cytosol | 3.5.1.4 | KMAKEL_01105 | -

Genes: KMAKEL_01105, KMAKEL_08250

Subsystem: indole-3-acetate biosynthesis II